Phenylalanine, tyrosine and tryptophan biosynthesis in an organism or community that the file does not name
Subsystem of bin50.mdl (vicru93/Community-scale-metabolic-modelling-in-AD), a genome-scale metabolic model of an organism or community that the file does not name. It holds 12 reactions and 17 genes.
The model file names no subsystems; reactions are grouped by the subsystem or pathway that their identifiers have in BiGG, VMH, KEGG or MetaCyc, so a group may be only a fragment of its pathway.

1. ATP:shikimate 3-phosphotransferase (rxn01739_c0), EC 2.7.1.71
   ATP + Shikimate → ADP + H+ + 3-phosphoshikimate  (cytosol)
   Genes: bin50_SPAdes_re-assembly_contigs.fa_assembly.RAST.CDS.472 and bin50_SPAdes_re-assembly_contigs.fa_assembly.RAST.CDS.472_mRNA
   Rhea 13124; KEGG R02412; MetaNetX MNXR104379

2. Phosphoenolpyruvate:3-phosphoshikimate 5-O-(1-carboxyvinyl)-transferase (rxn02476_c0), EC 2.5.1.19
   Phosphoenolpyruvate + 3-phosphoshikimate ⇌ Phosphate + 5-O--1-Carboxyvinyl-3-phosphoshikimate  (cytosol)
   Genes: bin50_SPAdes_re-assembly_contigs.fa_assembly.RAST.CDS.1397 and bin50_SPAdes_re-assembly_contigs.fa_assembly.RAST.CDS.1397_mRNA
   Rhea 21259; KEGG R03460; MetaNetX MNXR103226

3. 5-O-(1-Carboxyvinyl)-3-phosphoshikimate phosphate-lyase (chorismate-forming) (rxn01255_c0), EC 4.2.3.5
   5-O--1-Carboxyvinyl-3-phosphoshikimate → Phosphate + Chorismate  (cytosol)
   Genes: bin50_SPAdes_re-assembly_contigs.fa_assembly.RAST.CDS.1306_mRNA and bin50_SPAdes_re-assembly_contigs.fa_assembly.RAST.CDS.1306
   Rhea 21021, 21023; KEGG R01714; MetaNetX MNXR96709

4. Chorismate pyruvatemutase (rxn01256_c0), EC 5.4.99.5
   Chorismate → Prephenate  (cytosol)
   Genes: bin50_SPAdes_re-assembly_contigs.fa_assembly.RAST.CDS.262 and bin50_SPAdes_re-assembly_contigs.fa_assembly.RAST.CDS.262_mRNA
   Rhea 13900; KEGG R01715; MetaNetX MNXR96708

5. Prephenate:NAD+ oxidoreductase(decarboxylating) (rxn01268_c0), EC 1.3.1.12
   NAD + Prephenate → NADH + CO2 + p-hydroxyphenylpyruvate  (cytosol)
   Genes: bin50_SPAdes_re-assembly_contigs.fa_assembly.RAST.CDS.1381 or (bin50_SPAdes_re-assembly_contigs.fa_assembly.RAST.CDS.1397 and bin50_SPAdes_re-assembly_contigs.fa_assembly.RAST.CDS.1397_mRNA)
   Rhea 13870, 13872; KEGG R01728; MetaNetX MNXR103121

6. Prephenate:NADP+ oxidoreductase(decarboxylating) (rxn01269_c0), EC 1.3.1.13
   NADP + Prephenate → NADPH + CO2 + p-hydroxyphenylpyruvate  (cytosol)
   Genes: bin50_SPAdes_re-assembly_contigs.fa_assembly.RAST.CDS.1381
   Rhea 21643; KEGG R01730; MetaNetX MNXR103122

7. prephenate hydro-lyase (decarboxylating; phenylpyruvate-forming) (rxn01000_c0), EC 4.2.1.51, 4.2.1.91
   H+ + Prephenate → H2O + CO2 + Phenylpyruvate  (cytosol)
   Genes: bin50_SPAdes_re-assembly_contigs.fa_assembly.RAST.CDS.262 and bin50_SPAdes_re-assembly_contigs.fa_assembly.RAST.CDS.262_mRNA
   Rhea 21651; KEGG R01373; MetaNetX MNXR138717, MNXR126086

8. L-arogenate:2-oxoglutarate aminotransferase (rxn01270_c0), EC 2.6.1.78, 2.6.1.57
   Oxaloacetate + Pretyrosine ⇌ L-Aspartate + Prephenate  (cytosol)
   Genes: bin50_SPAdes_re-assembly_contigs.fa_assembly.RAST.CDS.318
   Rhea 20448; KEGG R01731; MetaNetX MNXR107146

9. Shikimate:NADP+ 3-oxidoreductase (rxn01740_c0), EC 1.1.1.282, 1.1.1.25
   NADP + Shikimate ⇌ NADPH + H+ + 3-Dehydroshikimate  (cytosol)
   Genes: bin50_SPAdes_re-assembly_contigs.fa_assembly.RAST.CDS.1058_mRNA and bin50_SPAdes_re-assembly_contigs.fa_assembly.RAST.CDS.1058
   Rhea 17740, 17739; KEGG R02413; MetaNetX MNXR104378

10. 2-amino-3,7-dideoxy-D-threo-hept-6-ulosonate synthase (rxn15748_c0), EC 2.2.1.-, 4.1.2.-, 2.2.1.10
   L-Aspartate4-semialdehyde + 6-deoxy-5-ketofructose 1-phosphate ⇌ Hydroxypyruvaldehyde phosphate + 2-Amino-3,7-dideoxy-D-threo-hept-6-ulosonic acid  (cytosol)
   Genes: bin50_SPAdes_re-assembly_contigs.fa_assembly.RAST.CDS.1420
   Rhea 25955, 25953; KEGG R08568; MetaNetX MNXR112101

11. 2-amino-3,7-dideoxy-D-threo-hept-6-ulosonate dehydrogenase (cyclyzing) (rxn15749_c0), EC 1.4.1.-, 1.4.1.24
   H2O + NAD + 2-Amino-3,7-dideoxy-D-threo-hept-6-ulosonic acid → NADH + NH3 + H+ + 5-Dehydroquinate  (cytosol)
   Genes: bin50_SPAdes_re-assembly_contigs.fa_assembly.RAST.CDS.1421_mRNA and bin50_SPAdes_re-assembly_contigs.fa_assembly.RAST.CDS.1421
   Rhea 25959; KEGG R08569; MetaNetX MNXR112102

12. 3-Dehydroquinate hydro-lyase (rxn02213_c0), EC 4.2.1.10
   5-Dehydroquinate → H2O + 3-Dehydroshikimate  (cytosol)
   Genes: bin50_SPAdes_re-assembly_contigs.fa_assembly.RAST.CDS.1066_mRNA and bin50_SPAdes_re-assembly_contigs.fa_assembly.RAST.CDS.1066
   Rhea 21099; KEGG R03084; MetaNetX MNXR97449

Genes: bin50_SPAdes_re-assembly_contigs.fa_assembly.RAST.CDS.472, bin50_SPAdes_re-assembly_contigs.fa_assembly.RAST.CDS.472_mRNA, bin50_SPAdes_re-assembly_contigs.fa_assembly.RAST.CDS.1381, bin50_SPAdes_re-assembly_contigs.fa_assembly.RAST.CDS.1397, bin50_SPAdes_re-assembly_contigs.fa_assembly.RAST.CDS.1397_mRNA, bin50_SPAdes_re-assembly_contigs.fa_assembly.RAST.CDS.262, bin50_SPAdes_re-assembly_contigs.fa_assembly.RAST.CDS.262_mRNA, bin50_SPAdes_re-assembly_contigs.fa_assembly.RAST.CDS.1058_mRNA, bin50_SPAdes_re-assembly_contigs.fa_assembly.RAST.CDS.1058, bin50_SPAdes_re-assembly_contigs.fa_assembly.RAST.CDS.1306_mRNA, bin50_SPAdes_re-assembly_contigs.fa_assembly.RAST.CDS.1306, bin50_SPAdes_re-assembly_contigs.fa_assembly.RAST.CDS.318, bin50_SPAdes_re-assembly_contigs.fa_assembly.RAST.CDS.1066_mRNA, bin50_SPAdes_re-assembly_contigs.fa_assembly.RAST.CDS.1066, bin50_SPAdes_re-assembly_contigs.fa_assembly.RAST.CDS.1420, bin50_SPAdes_re-assembly_contigs.fa_assembly.RAST.CDS.1421_mRNA, bin50_SPAdes_re-assembly_contigs.fa_assembly.RAST.CDS.1421